isopropanol biosynthesis (engineered) in an organism or community that the file does not name
Subsystem of GCA_000828055.2 (dienerlab/2026_strain_course), a genome-scale metabolic model of an organism or community that the file does not name. It holds 21 reactions and 7 genes.

- CoA + 3-Oxoadipyl-CoA → Acetyl-CoA + Succinyl-CoA in the cytosol. Succinyl-CoA:acetyl-CoA C-acyltransferase (EC 2.3.1.16, 2.3.1.9), encoded by CP010523_2_1381 or CP010523_2_2150 or CP010523_2_2710 or CP010523_2_2763 or CP010523_2_2782 or CP010523_2_4885 or CP010523_2_843.
- 2 Acetyl-CoA ⇌ CoA + Acetoacetyl-CoA in the cytosol. Acetyl-CoA:acetyl-CoA C-acetyltransferase (EC 2.3.1.16, 2.3.1.9), encoded by CP010523_2_1381 or CP010523_2_2150 or CP010523_2_2710 or CP010523_2_2763 or CP010523_2_2782 or CP010523_2_4885 or CP010523_2_843.
- Acetyl-CoA + Propionyl-CoA ⇌ CoA + 2-Methylacetoacetyl-CoA in the cytosol. acetyl-CoA:propanoyl-CoA 2-C-acetyltransferase (EC 2.3.1.16, 2.3.1.9), encoded by CP010523_2_1381 or CP010523_2_2150 or CP010523_2_2710 or CP010523_2_2763 or CP010523_2_2782 or CP010523_2_4885 or CP010523_2_843.
- Acetyl-CoA + Butyryl-CoA ⇌ CoA + 3-Oxohexanoyl-CoA in the cytosol. butanoyl-CoA:acetyl-CoA C-butanoyltransferase (EC 2.3.1.16, 2.3.1.9), encoded by CP010523_2_1381 or CP010523_2_2150 or CP010523_2_2710 or CP010523_2_2763 or CP010523_2_2782 or CP010523_2_4885 or CP010523_2_843.
- Acetyl-CoA + Octanoyl-CoA ⇌ CoA + 3-Oxodecanoyl-CoA in the cytosol. Octanoyl-CoA:acetyl-CoA C-acyltransferase (EC 2.3.1.16, 2.3.1.9), encoded by CP010523_2_1381 or CP010523_2_2150 or CP010523_2_2710 or CP010523_2_2763 or CP010523_2_2782 or CP010523_2_4885 or CP010523_2_843.
- Acetyl-CoA + Myristoyl-CoA ⇌ CoA + 3-Oxopalmitoyl-CoA in the cytosol. myristoyl-CoA:acetylCoA C-myristoyltransferase (EC 2.3.1.16, 2.3.1.9), encoded by CP010523_2_1381 or CP010523_2_2150 or CP010523_2_2710 or CP010523_2_2763 or CP010523_2_2782 or CP010523_2_4885 or CP010523_2_843.
- Acetyl-CoA + Decanoyl-CoA ⇌ CoA + 3-Oxododecanoyl-CoA in the cytosol. Decanoyl-CoA:acetyl-CoA C-acyltransferase (EC 2.3.1.16, 2.3.1.9), encoded by CP010523_2_1381 or CP010523_2_2150 or CP010523_2_2710 or CP010523_2_2763 or CP010523_2_2782 or CP010523_2_4885 or CP010523_2_843.
- Acetyl-CoA + Hexanoyl-CoA ⇌ CoA + 3-Oxooctanoyl-CoA in the cytosol. Hexanoyl-CoA:acetyl-CoA C-acyltransferase (EC 2.3.1.16, 2.3.1.9), encoded by CP010523_2_1381 or CP010523_2_2150 or CP010523_2_2710 or CP010523_2_2763 or CP010523_2_2782 or CP010523_2_4885 or CP010523_2_843.
- CoA + Benzoyl acetyl-CoA ⇌ H+ + Acetyl-CoA + Benzoyl-CoA in the cytosol. rxn03796 (EC 2.3.1.16, 2.3.1.9), encoded by CP010523_2_1381 or CP010523_2_2150 or CP010523_2_2710 or CP010523_2_2763 or CP010523_2_2782 or CP010523_2_4885 or CP010523_2_843.
- Acetyl-CoA + Acyl-CoA ⇌ CoA + 3-Oxoacyl-CoA in the cytosol. Acyl-CoA:acetyl-CoA C-acyltransferase (EC 2.3.1.16, 2.3.1.9), encoded by CP010523_2_1381 or CP010523_2_2150 or CP010523_2_2710 or CP010523_2_2763 or CP010523_2_2782 or CP010523_2_4885 or CP010523_2_843.
- H+ + CO2 + Acetyl-CoA + 2 Reducedferredoxin ⇌ Pyruvate + CoA + 2 Oxidizedferredoxin in the cytosol. pyruvate ferredoxin oxidoreductase (EC 1.2.7.1), no gene assigned.
- Acetyl-CoA + Lauroyl-CoA ⇌ CoA + 3-Oxotetradecanoyl-CoA in the cytosol. Lauroyl-CoA:acetyl-CoA C-acyltransferase (EC 2.3.1.16, 2.3.1.9), encoded by CP010523_2_1381 or CP010523_2_2150 or CP010523_2_2710 or CP010523_2_2763 or CP010523_2_2782 or CP010523_2_4885 or CP010523_2_843.
- Acetyl-CoA + OPC6-CoA ⇌ CoA + 3-Oxo-OPC8-CoA in the cytosol. rxn07681 (EC 2.3.1.16, 2.3.1.9), encoded by CP010523_2_1381 or CP010523_2_2150 or CP010523_2_2710 or CP010523_2_2763 or CP010523_2_2782 or CP010523_2_4885 or CP010523_2_843.
- Acetyl-CoA + OPC4-CoA ⇌ CoA + 3-Oxo-OPC6-CoA in the cytosol. rxn07685 (EC 2.3.1.16, 2.3.1.9), encoded by CP010523_2_1381 or CP010523_2_2150 or CP010523_2_2710 or CP010523_2_2763 or CP010523_2_2782 or CP010523_2_4885 or CP010523_2_843.
- Acetyl-CoA + (+)-7-Isojasmonic acid CoA ⇌ CoA + 3-Oxo-OPC4-CoA in the cytosol. rxn07689 (EC 2.3.1.16, 2.3.1.9), encoded by CP010523_2_1381 or CP010523_2_2150 or CP010523_2_2710 or CP010523_2_2763 or CP010523_2_2782 or CP010523_2_4885 or CP010523_2_843.
- Acetyl-CoA + (4Z,7Z,10Z,13Z,16Z,19Z)-Docosahexaenoyl-CoA ⇌ CoA + (6Z,9Z,12Z,15Z,18Z,21Z)-3-Oxotetracosahexa-6,9,12,15,18,21-enoyl-CoA in the cytosol. rxn07727 (EC 2.3.1.16, 2.3.1.9), encoded by CP010523_2_1381 or CP010523_2_2150 or CP010523_2_2710 or CP010523_2_2763 or CP010523_2_2782 or CP010523_2_4885 or CP010523_2_843.
- Acetyl-CoA + (4Z,7Z,10Z,13Z,16Z)-Docosapentaenoyl-CoA ⇌ CoA + (6Z,9Z,12Z,15Z,18Z)-3-Oxotetracosapenta-6,9,12,15,18-enoyl-CoA in the cytosol. rxn07743 (EC 2.3.1.16, 2.3.1.9), encoded by CP010523_2_1381 or CP010523_2_2150 or CP010523_2_2710 or CP010523_2_2763 or CP010523_2_2782 or CP010523_2_4885 or CP010523_2_843.
- CoA + 7-Methyl-3-oxo-6-octenoyl-CoA ⇌ Acetyl-CoA + 5-Methylhex-4-enoyl-CoA in the cytosol. 7-methyl-3-oxo-6-octenoyl-CoA:acetyl-CoA C-acyltransferase (EC 2.3.1.16, 2.3.1.9), encoded by CP010523_2_1381 or CP010523_2_2150 or CP010523_2_2710 or CP010523_2_2763 or CP010523_2_2782 or CP010523_2_4885 or CP010523_2_843.
- CoA + 5-Methyl-3-oxo-4-hexenoyl-CoA ⇌ H+ + Acetyl-CoA + Dimethylacryloyl-CoA in the cytosol. 3-methylcrotonyl-CoA:acetyl-CoA C-acyltransferase (EC 2.3.1.16, 2.3.1.9), encoded by CP010523_2_1381 or CP010523_2_2150 or CP010523_2_2710 or CP010523_2_2763 or CP010523_2_2782 or CP010523_2_4885 or CP010523_2_843.
- CoA + 3alpha,7alpha-Dihydroxy-5beta-24-oxocholestanoyl-CoA → Propionyl-CoA + Chenodeoxyglycocholoyl-CoA in the cytosol. acetyl-CoA C-acyltransferase, putative / 3-ketoacyl-CoA thiolase, putative (EC 2.3.1.16, 2.3.1.9), encoded by CP010523_2_1381 or CP010523_2_2150 or CP010523_2_2710 or CP010523_2_2763 or CP010523_2_2782 or CP010523_2_4885 or CP010523_2_843.
- CoA + 3-Oxostearoyl-CoA → H+ + Acetyl-CoA + Palmitoyl-CoA in the cytosol. 3-ketoacyl-CoA thiolase (EC 2.3.1.16, 2.3.1.9), encoded by CP010523_2_1381 or CP010523_2_2150 or CP010523_2_2710 or CP010523_2_2763 or CP010523_2_2782 or CP010523_2_4885 or CP010523_2_843.